Exopolysaccharide biosynthesis - Rhodococcus erythropolis PR4
KEGG pathway rer00543
Organism: Rhodococcus erythropolis PR4 (Prokaryotes > Bacteria > Actinomycetota > Rhodococcus)
Derived from the reference map by orthology, which does not show that the pathway is active here.
Class: Metabolism > Glycan biosynthesis and metabolism

Extracellular polysaccharides or exopolysaccharides (EPS) are diverse macromolecules synthesized by microorganisms and secreted into the surrounding environment. Major parts of biofilms for bacterial communities are formed by exopolysaccharides, such as colonic acid, alginate, Psl polysaccharide, poly-N-acetyl-glucosamine and vibrio polysaccharide. Other examples of EPSs include amylovoran and stewartan in plant-pathogenic bacteria, as well as industrially used xanthan.

Genes:
* wecA (RER_39130): probable UDP-N-acetylglucosamine--undecaprenyl-phosphate N-acetylglucosamine-1-phosphate transferase [K02851; EC 2.7.8.33, 2.7.8.35]
* cysE (RER_10920): serine acetyltransferase [K00640; EC 2.3.1.30]
* RER_13120: putative polysaccharide biosynthesis protein [K13665]
